im-/export in Arabidopsis thaliana
Subsystem of Arnold2014_fum2_Cold_Loopless_100220 (HAHerrmann/FluxSamplingCol0Fum2), a genome-scale metabolic model of Arabidopsis thaliana. It holds 1 reaction.

Boundary reactions, cytosol, both ways: H+, proton.